(5Z)-dodecenoate biosynthesis I in Streptococcus vestibularis ATCC 49124
Subsystem of Generated by homology with MetaCyc database (JunGeng/Microbiota-D3), a genome-scale metabolic model of Streptococcus vestibularis ATCC 49124. It holds 3 reactions and 2 genes.

1. 3-hydroxy cis Delta5-dodecenoyl-[acp] dehydratase (RXN0-2144), EC 4.2.1.59
   O-[S-(3R)-hydroxy-(5Z)-dodecenoylpantetheine-4'-phosphoryl]-L-serine residue -> O-[S-(2E,5Z-dodecadienoylpantetheine)-4'-phosphoryl]-L-serine residue + H2O  (system)
   Genes: fabZ [WP_002885470.1]

2. (R)3-hydroxydecenoyl-[acp]-[acyl-carrier protein]hydro-lyase (trans-Delta2-decenoyl-[acyl-carrier-protein]-forming);(R)-3-hydroxydecanoyl-[acp] dehydratase;(3R)-3-hydroxydecanoyl-[acyl-carrier protein] dehydratase;3-hydroxydecanoyl-[acp] dehydrase;(3R)-3-hydroxydecanoyl-[acp] dehydratase;3-hydroxydecanoyl-[acyl-carrier-protein] dehydratase (RXN-9655), EC 2.3.1.86, 2.3.1.85, 4.2.1.59
   (R)-3-Hydroxydecanoyl-[acyl-carrier protein] -> O-(S-2E-decenoylpantetheine-4'-phosphoryl)-L-serine residue + H2O  (system)
   Genes: fabZ [WP_002885470.1]

3. trans-2-decenoyl-ACP isomerase;(2E)-dec-2-enoyl-[acp] isomerase;trans-2-decenoyl-[acyl-carrier-protein] isomerase;trans-2-decenoyl-[acyl-carrier protein] isomerase (5.3.3.14-RXN), EC 5.3.3.14
   O-(S-2E-decenoylpantetheine-4'-phosphoryl)-L-serine residue <-> Cis-delta-3-decenoyl-ACPs  (system)
   Genes: WP_003097871.1

Genes: fabZ, WP_003097871.1